Propanoate metabolism in an organism or community that the file does not name
Subsystem of SRR9220398.asm1 (Gibbons-Lab/2021_microbiome_course_data), a genome-scale metabolic model of an organism or community that the file does not name. It holds 4 reactions and 2 genes.
The model file names no subsystems; reactions are grouped by the subsystem or pathway that their identifiers have in BiGG, VMH, KEGG or MetaCyc, so a group may be only a fragment of its pathway.

- ATP + Propionate (n-C3:0) <=> Propionyladenylate + Diphosphate in the cytosol. APAT_1, encoded by k141_533_6.
- CoA + Propionyladenylate <=> AMP + Propanoyl-CoA in the cytosol. PACPT_1, encoded by k141_533_6.
- ATP + Bicarbonate + Propanoyl-CoA => ADP + H+ + (S)-Methylmalonyl-CoA + Phosphate in the cytosol. Propionyl-CoA carboxylase (EC 6.4.1.3), encoded by k141_93_35.
- CoA + (S)-Methylmalonate semialdehyde + NAD+ => CO2 + NADH + Propanoyl-CoA in the cytosol. (S)-Methylmalonate semialdehyde:NAD+ oxidoreductase (CoA-propanoylating) (EC 1.2.1.27), no gene assigned.

Genes: k141_533_6, k141_93_35